Aflatoxin biosynthesis in Chloroflexus aurantiacus (strain ATCC 29366 / DSM 635 / J-10-fl)
Subsystem of Path2Models BMID000000140966, a genome-scale metabolic model of Chloroflexus aurantiacus (strain ATCC 29366 / DSM 635 / J-10-fl). It holds 1 reaction and 5 genes.
The model assigns no subsystems; reactions are grouped by the KEGG pathway of their KEGG reaction, so a group may be only a fragment of its pathway. Arrows are two-way because the pipeline did not curate directions.

1. Acetyl-CoA:carbon-dioxide ligase (ADP-forming), EC 6.4.1.2
   H(+) + malonyl-CoA(5-) + ADP + phosphate ⇌ acetyl-CoA(4-) + ATP + bicarbonate  (intracellular)
   Genes: Caur_1647 or Caur_1648 or Caur_3421 or Caur_3739 or Caur_1378